Pathway: Cationic antimicrobial peptide (CAMP) resistance - Burkholderia cenocepacia J2315
KEGG pathway bcj01503
Organism: Burkholderia cenocepacia J2315 (Prokaryotes > Bacteria > Betaproteobacteria > Burkholderia)
Projected from a reference pathway through KEGG orthologs, so not all of it need apply to this organism.
Class: Human Diseases > Drug resistance: antimicrobial

Cationic antimicrobial peptides (CAMPs) play an important role in host defense against microbial infection and are key components of the innate immune response. These are found among all classes of life ranging from prokaryotes to humans. In addition to the natural peptides, thousands of synthetic variants have been produced. CAMPs weaken the integrity of the bacterial inner and outer membranes and subsequently kill bacterial cells. On the other hand, bacteria have developed a number of mechanisms against CAMPs. These resistance mechanisms include decreased affinity to CAMPs by substitution of anionic cell surface constituents with cationic molecules; biosynthesis and crosslinking of cell envelope components; external trapping mechanisms that bind or neutralize the CAMPs by direct secretion of proteins, or the release of CAMPs binding molecules from the host cell surface; membrane efflux pumps; and production of peptidases.

Interactions and regulation (reference wiring, genes placed by orthology)
* Key: -> activation, -| inhibition, => induced expression, =| repressed expression, --- binding, -+- dissociation, ..> indirect effect, -/- lost interaction, ... state change.
* bpeA group (bpeA, BCAL2135 [acrA], BCAM1420 [acrA], BCAS0583 [acrA], BCAS0591 [acrA]) --- bpeB group (bpeB, BCAL2134 [acrB], BCAL2821 [acrB], BCAM1421 [acrB], BCAS0582 [acrB], BCAS0592 [acrB])
* the complex of bpeA group + bpeB group --- BCAM1316 [tolC]/BCAM1866 [tolC]
* lpxA -> KDO2-lipid A

Genes
* BCAL1932: putative undecaprenyl-phosphate 4-deoxy-4-formamido-l-arabinose transferase [K10012; EC 2.4.2.53]
* BCAL1935: polysaccharide deacetylase [K13014; EC 3.5.1.-]
* BCAL2777: putative N-acetylmuramoyl-L-alanine amidase [K01448; EC 3.5.1.28]
* BCAM2088: putative exported cell wall amidase [K01448; EC 3.5.1.28]
* mucD2 (BCAL1001): serine protease MucD 2 [K04771; EC 3.4.21.107]
* BCAL2829: serine peptidase, subfamily S1B [K04771; EC 3.4.21.107]
* mucD1 (BCAL2869): serine protease MucD 1 [K04771; EC 3.4.21.107]
* BCAM1695: serine peptidase, subfamily S1B [K04771; EC 3.4.21.107]
* dsbA (BCAL0677): thiol:disulfide interchange protein [K03673; EC 1.8.4.15]
* ppiA (BCAL2152): peptidyl-prolyl cis-trans isomerase [K03767; EC 5.2.1.8]
* BCAL2135: efflux system transport protein [K03585]
* bpeA (BCAL2822): efflux system transport protein [K03585]
* BCAM1420: efflux system transport protein [K03585]
* BCAS0583: efflux system transport protein [K03585]
* BCAS0591: efflux system transport protein [K03585]
* bpeA (BCAS0766): multidrug efflux system transport protein [K03585]
* BCAL2134: RND family efflux system transporter protein [K18138]
* BCAL2821: RND family efflux system transporter protein [K18138]
* BCAM1421: RND family efflux system transporter protein [K18138]
* BCAS0582: RND family efflux system transporter protein [K18138]
* BCAS0592: RND family efflux system transporter protein [K18138]
* bpeB (BCAS0765): multidrug efflux system transporter protein [K18138]
* BCAM1316: transport system outer membrane protein [K12340]
* BCAM1866: outer membrane efflux protein [K12340]
* lpxA (BCAL2079): acyl-[acyl-carrier-protein]--UDP-N-acetylglucos amine O-acyltransferase [K00677; EC 2.3.1.129]
* BCAM1679: putative lysylphosphatidylglycerol synthetase [K14205; EC 2.3.2.3]
